Transport, solvent extrusion in an organism or community that the file does not name
Subsystem of SRR9222232.asm1 (Gibbons-Lab/2021_microbiome_course_data), a genome-scale metabolic model of an organism or community that the file does not name. It holds 3 reactions and 1 gene.
The model file names no subsystems; reactions are grouped by the subsystem or pathway that their identifiers have in BiGG, VMH, KEGG or MetaCyc, so a group may be only a fragment of its pathway.

- ATP [cytosol] + Chloramphenicol [cytosol] + H2O [cytosol] => ADP [cytosol] + Chloramphenicol [extracellular space] + H+ [cytosol] + Phosphate [cytosol]. Chloramphenicol extrusion via ABC system, encoded by k79_115_18.
- H+ [periplasm] + Indole 3 acetate [cytosol] => H+ [cytosol] + Indole 3 acetate [periplasm]. Indole 3 acetic acid export  periplasm, no gene assigned.
- ATP [cytosol] + H2O [cytosol] + Phenylethyl alcohol [cytosol] => ADP [cytosol] + H+ [cytosol] + Phenylethyl alcohol [extracellular space] + Phosphate [cytosol]. Phenylethanol extrusiont via ABC system, encoded by k79_115_18.